Path2Models BMID000000140413: Synthesis and degradation of ketone bodies
Organism: Pirellula staleyi (strain ATCC 27377 / DSM 6068 / ICPB 4128)
1 reaction and 1 gene.
The model assigns no subsystems; reactions are grouped by the KEGG pathway of their KEGG reaction, so a group may be only a fragment of its pathway. Arrows are two-way because the pipeline did not curate directions.

1. Acetyl-CoA:acetyl-CoA C-acetyltransferase (MNXR341_i), EC 2.3.1.16, 2.3.1.9
   CoA + acetoacetyl-CoA(4-) <-> 2 acetyl-CoA(4-)  (intracellular)
   Genes: Psta_2448
   KEGG R00238